beta-Alanine metabolism in Escherichia coli 83972
Subsystem of Escherichia_16 (cgj-tang/MAMBO_MCMC_run), a genome-scale metabolic model of Escherichia coli 83972. It holds 8 reactions and 12 genes.
The model file names no subsystems; reactions are grouped by the subsystem or pathway that their identifiers have in BiGG, VMH, KEGG or MetaCyc, so a group may be only a fragment of its pathway.

1. N-Acetyl-beta-alanine amidohydrolase, EC 3.5.1.21
   H2O + N-Acetyl-beta-alanine <=> Acetate + beta-Alanine  (cytosol_0)
   Genes: fig|525281.3.peg.2276

2. beta alanine 2 oxoglutarate aminotransferase, EC 2.6.1.19, 2.6.1.55
   2-Oxoglutarate + beta-Alanine <=> L-Glutamate + 3-Oxopropanoate  (cytosol_0)
   Genes: fig|525281.3.peg.4889

3. 3-hydroxypropanoate:NAD+ oxidoreductase, EC 1.1.1.59
   NAD + Hydracrylic acid <=> NADH + H+ + 3-Oxopropanoate  (cytosol_0)
   Genes: fig|525281.3.peg.988

4. 3 aminopropanal NAD oxidoreductase, EC 1.2.1.-, 1.2.1.19, 1.2.1.3
   NADH + 2 H+ + beta-Alanine <=> H2O + NAD + 3-Aminopropanal  (cytosol_0)
   Genes: fig|525281.3.peg.53

5. Pantoate beta alanine ligase AMP forming, EC 6.3.2.1
   ATP + beta-Alanine + Pantoate => PPi + AMP + 2 H+ + PAN  (cytosol_0)
   Genes: fig|525281.3.peg.1129

6. 3-Hydroxypropionyl-CoA hydro-lyase, EC 4.2.1.116, 4.2.1.17
   3-Hydroxypropanoyl-CoA <=> H2O + Acrylyl-CoA  (cytosol_0)
   Genes: ((fig|525281.3.peg.4813) or (fig|525281.3.peg.4149)) or (fig|525281.3.peg.645)

7. beta alanyl CoA ammonia lyase acryloyl CoA forming, EC 4.3.1.6
   beta-Alanyl-CoA <=> NH3 + Acrylyl-CoA  (cytosol_0)
   Genes: fig|525281.3.peg.3324

8. L aspartate 1 carboxy lyase beta alanine forming, EC 4.1.1.11, 4.1.1.15
   L-Aspartate + H+ => CO2 + beta-Alanine  (cytosol_0)
   Genes: (fig|525281.3.peg.1133) or ((fig|525281.3.peg.2968) or (fig|525281.3.peg.4930))